A KEGG organism pathway
Organism: Curtobacterium sp. TC1 (Prokaryotes > Bacteria > Actinomycetota > Curtobacterium)
The steps and any description are KEGG's general ones. This genome's genes are matched to them by orthology.
Only part of this genome's gene assignments is listed here.

Reactions:
  2-Oxoadipate => Glutaryl-CoA. 2-Oxoadipate + CoA + NAD+ <=> Glutaryl-CoA + CO2 + NADH + H+ (R01933, EC 1.2.1.-). Catalysed by dihydrolipoyl dehydrogenase: lpdA (KZI27_10045).

Name of this pathway: Tryptophan metabolism - Curtobacterium sp. TC1
KEGG pathway curo00380
Class: Metabolism > Amino acid metabolism
